Pathway: Metabolic pathways - Yersinia similis (part 5 of 9)
KEGG pathway ysi01100
Organism: Yersinia similis (Prokaryotes > Bacteria > Enterobacteria > Yersinia)
Genes are placed on KEGG's reference pathway by orthology. The organism may not use every step.

[Reductive citrate cycle (Arnon-Buchanan cycle) (module M00173, partly present)]
6. Fumarate <=> Succinate. Reaction R02164 (sdhA, sdhB, BF17_14565, sdhD, BF17_10265, BF17_10260, BF17_10255, BF17_10250), as in step 8 of module M00009.
7. Succinate <=> Succinyl-CoA. Reaction R00405 (BF17_14600, sucC), as in step 7 of module M00009.
8. Succinyl-CoA <=> 2-Oxoglutarate. Reaction R01197. No gene is listed for this step.
9. 2-Oxoglutarate <=> Isocitrate. Reaction R00267 (BF17_21565), as in step 3 of module M00009.
10. Isocitrate <=> cis-Aconitate. Reaction R01900 (BF17_19760, BF17_11860), as in step 2 of module M00009.
11. cis-Aconitate <=> Citrate. Reaction R01325 (BF17_19760, BF17_11860), as in step 2 of module M00009.
12. Citrate <=> (3S)-Citryl-CoA. Reaction R01322. No gene is listed for this step.
13. (3S)-Citryl-CoA <=> Oxaloacetate + Acetyl-CoA. Reaction R00354. No gene is listed for this step.

[Menaquinone biosynthesis, chorismate (+ polyprenyl-PP) => menaquinol (module M00116, partly present)]
1. Chorismate <=> Isochorismate (R01717, EC 5.4.4.2). Catalysed by menaquinone-specific isochorismate synthase: BF17_22280.
2. Isochorismate <=> 2-Succinyl-5-enolpyruvyl-6-hydroxy-3-cyclohexene-1-carboxylate. Isochorismate + 2-Oxoglutarate <=> 2-Succinyl-5-enolpyruvyl-6-hydroxy-3-cyclohexene-1-carboxylate + CO2 (R08165, EC 2.2.1.9). Catalysed by 2-succinyl-5-enolpyruvyl-6-hydroxy-3-cyclohexene-1-carboxylate synthase: BF17_22275.
3. 2-Succinyl-5-enolpyruvyl-6-hydroxy-3-cyclohexene-1-carboxylate <=> (1R,6R)-6-Hydroxy-2-succinylcyclohexa-2,4-diene-1-carboxylate. 2-Succinyl-5-enolpyruvyl-6-hydroxy-3-cyclohexene-1-carboxylate <=> (1R,6R)-6-Hydroxy-2-succinylcyclohexa-2,4-diene-1-carboxylate + Pyruvate (R08166, EC 4.2.99.20). Catalysed by 2-succinyl-6-hydroxy-2,4-cyclohexadiene-1-carboxylate synthase: BF17_22270.
4. (1R,6R)-6-Hydroxy-2-succinylcyclohexa-2,4-diene-1-carboxylate <=> 2-Succinylbenzoate. 2-Succinylbenzoate + H2O <=> (1R,6R)-6-Hydroxy-2-succinylcyclohexa-2,4-diene-1-carboxylate (R04031, EC 4.2.1.113). Catalysed by o-succinylbenzoate synthase: BF17_22260.
5. 2-Succinylbenzoate <=> 2-Succinylbenzoyl-CoA. Reaction R04030. No gene is listed for this step.
6. 2-Succinylbenzoyl-CoA <=> 1,4-Dihydroxy-2-naphthoyl-CoA. 2-Succinylbenzoyl-CoA <=> 1,4-Dihydroxy-2-naphthoyl-CoA + H2O (R07263, EC 4.1.3.36). Catalysed by naphthoate synthase: BF17_22265.
7. 1,4-Dihydroxy-2-naphthoyl-CoA <=> 1,4-Dihydroxy-2-naphthoate. 1,4-Dihydroxy-2-naphthoyl-CoA + H2O <=> 1,4-Dihydroxy-2-naphthoate + CoA (R07262, EC 3.1.2.28). Catalysed by 1,4-dihydroxy-2-naphthoyl-CoA hydrolase: BF17_20670.
8. 1,4-Dihydroxy-2-naphthoate + all-trans-Polyprenyl diphosphate <=> Demethylmenaquinol. all-trans-Polyprenyl diphosphate + 1,4-Dihydroxy-2-naphthoate <=> Demethylmenaquinol + Diphosphate + CO2 (R10757, EC 2.5.1.74). Catalysed by 1,4-dihydroxy-2-naphthoate polyprenyltransferase: BF17_08420.
9. Demethylmenaquinol <=> Menaquinol. Demethylmenaquinol + S-Adenosyl-L-methionine <=> Menaquinol + S-Adenosyl-L-homocysteine (R09736, EC 2.1.1.163). Catalysed by demethylmenaquinone methyltransferase / 2-methoxy-6-polyprenyl-1,4-benzoquinol methylase: ubiE.

[C5 isoprenoid biosynthesis, non-mevalonate pathway (module M00096, partly present)]
1. D-Glyceraldehyde 3-phosphate + Pyruvate <=> 1-Deoxy-D-xylulose 5-phosphate. Pyruvate + D-Glyceraldehyde 3-phosphate <=> 1-Deoxy-D-xylulose 5-phosphate + CO2 (R05636, EC 2.2.1.7). Catalysed by 1-deoxy-D-xylulose-5-phosphate synthase: BF17_13105.
2. 1-Deoxy-D-xylulose 5-phosphate <=> 2-C-Methyl-D-erythritol 4-phosphate. 2-C-Methyl-D-erythritol 4-phosphate + NADP+ <=> 1-Deoxy-D-xylulose 5-phosphate + NADPH + H+ (R05688, EC 1.1.1.267). Catalysed by 1-deoxy-D-xylulose-5-phosphate reductoisomerase: BF17_01475.
3. 2-C-Methyl-D-erythritol 4-phosphate <=> 4-(Cytidine 5'-diphospho)-2-C-methyl-D-erythritol. 2-C-Methyl-D-erythritol 4-phosphate + CTP <=> 4-(Cytidine 5'-diphospho)-2-C-methyl-D-erythritol + Diphosphate (R05633, EC 2.7.7.60). Catalysed by 2-C-methyl-D-erythritol 4-phosphate cytidylyltransferase: BF17_12155.
4. 4-(Cytidine 5'-diphospho)-2-C-methyl-D-erythritol <=> 2-Phospho-4-(cytidine 5'-diphospho)-2-C-methyl-D-erythritol. 4-(Cytidine 5'-diphospho)-2-C-methyl-D-erythritol + ATP <=> 2-Phospho-4-(cytidine 5'-diphospho)-2-C-methyl-D-erythritol + ADP (R05634, EC 2.7.1.148). Catalysed by 4-diphosphocytidyl-2-C-methyl-D-erythritol kinase: BF17_19050.
5. 2-Phospho-4-(cytidine 5'-diphospho)-2-C-methyl-D-erythritol <=> 2-C-Methyl-D-erythritol 2,4-cyclodiphosphate. 2-Phospho-4-(cytidine 5'-diphospho)-2-C-methyl-D-erythritol <=> 2-C-Methyl-D-erythritol 2,4-cyclodiphosphate + CMP (R05637, EC 4.6.1.12). Catalysed by 2-C-methyl-D-erythritol 2,4-cyclodiphosphate synthase: ispF (BF17_12160).
6. 2-C-Methyl-D-erythritol 2,4-cyclodiphosphate <=> 1-Hydroxy-2-methyl-2-butenyl 4-diphosphate. 2-C-Methyl-D-erythritol 2,4-cyclodiphosphate + 2 Reduced ferredoxin <=> 1-Hydroxy-2-methyl-2-butenyl 4-diphosphate + H2O + 2 Oxidized ferredoxin (R08689, EC 1.17.7.1). Catalysed by (E)-4-hydroxy-3-methylbut-2-enyl-diphosphate synthase: BF17_00585. Alternatively: 1-Hydroxy-2-methyl-2-butenyl 4-diphosphate + H2O + Oxidized flavodoxin <=> 2-C-Methyl-D-erythritol 2,4-cyclodiphosphate + Reduced flavodoxin (R10859, EC 1.17.7.3). Catalysed by (E)-4-hydroxy-3-methylbut-2-enyl-diphosphate synthase: BF17_00585.
7. 1-Hydroxy-2-methyl-2-butenyl 4-diphosphate <=> Isopentenyl diphosphate. 1-Hydroxy-2-methyl-2-butenyl 4-diphosphate + 2 Reduced ferredoxin + 2 H+ <=> Isopentenyl diphosphate + 2 Oxidized ferredoxin + H2O (R05884, EC 1.17.7.4). Catalysed by 4-hydroxy-3-methylbut-2-en-1-yl diphosphate reductase: ispH (BF17_11380).
8. Isopentenyl diphosphate <=> Dimethylallyl diphosphate. Reaction R01123. No gene is listed for this step.

[Pimeloyl-ACP biosynthesis, BioC-BioH pathway, malonyl-ACP => pimeloyl-ACP (module M00572, partly present)]
1. Malonyl-[acyl-carrier protein] <=> Malonyl-[acp] methyl ester. S-Adenosyl-L-methionine + Malonyl-[acyl-carrier protein] <=> S-Adenosyl-L-homocysteine + Malonyl-[acp] methyl ester (R09543, EC 2.1.1.197). Catalysed by malonyl-CoA O-methyltransferase: BF17_14815.
2. Malonyl-[acp] methyl ester <=> 3-Ketoglutaryl-[acp] methyl ester. Malonyl-[acp] methyl ester + Malonyl-[acyl-carrier protein] <=> 3-Ketoglutaryl-[acp] methyl ester + CO2 + Acyl-carrier protein (R10115, EC 2.3.1.179, 2.3.1.41). Catalysed by 3-oxoacyl-[acyl-carrier-protein] synthase I: BF17_16825, BF17_22590; 3-oxoacyl-[acyl-carrier-protein] synthase II: BF17_16355, BF17_21735.
3. 3-Ketoglutaryl-[acp] methyl ester <=> 3-Hydroxyglutaryl-[acp] methyl ester. 3-Ketoglutaryl-[acp] methyl ester + NADPH + H+ <=> 3-Hydroxyglutaryl-[acp] methyl ester + NADP+ (R10116, EC 1.1.1.100). Catalysed by 3-oxoacyl-[acyl-carrier protein] reductase: BF17_16830, fabG.
4. 3-Hydroxyglutaryl-[acp] methyl ester <=> Enoylglutaryl-[acp] methyl ester. 3-Hydroxyglutaryl-[acp] methyl ester <=> Enoylglutaryl-[acp] methyl ester + H2O (R10117, EC 4.2.1.59). Catalysed by 3-hydroxyacyl-[acyl-carrier-protein] dehydratase: BF17_01440, BF17_16820.
5. Enoylglutaryl-[acp] methyl ester <=> Glutaryl-[acp] methyl ester. Reaction R10118. No gene is listed for this step.
6. Glutaryl-[acp] methyl ester <=> 3-Ketopimeloyl-[acp] methyl ester. Glutaryl-[acp] methyl ester + Malonyl-[acyl-carrier protein] <=> 3-Ketopimeloyl-[acp] methyl ester + CO2 + Acyl-carrier protein (R10119, EC 2.3.1.179, 2.3.1.41). Catalysed by 3-oxoacyl-[acyl-carrier-protein] synthase I: BF17_16825, BF17_22590; 3-oxoacyl-[acyl-carrier-protein] synthase II: BF17_16355, BF17_21735.
7. 3-Ketopimeloyl-[acp] methyl ester <=> 3-Hydroxypimeloyl-[acp] methyl ester. 3-Ketopimeloyl-[acp] methyl ester + NADPH + H+ <=> 3-Hydroxypimeloyl-[acp] methyl ester + NADP+ (R10120, EC 1.1.1.100). Catalysed by 3-oxoacyl-[acyl-carrier protein] reductase: BF17_16830, fabG.
8. 3-Hydroxypimeloyl-[acp] methyl ester <=> Enoylpimeloyl-[acp] methyl ester. 3-Hydroxypimeloyl-[acp] methyl ester <=> Enoylpimeloyl-[acp] methyl ester + H2O (R10121, EC 4.2.1.59). Catalysed by 3-hydroxyacyl-[acyl-carrier-protein] dehydratase: BF17_01440, BF17_16820.
9. Enoylpimeloyl-[acp] methyl ester <=> Pimeloyl-[acyl-carrier protein] methyl ester. Reaction R10122. No gene is listed for this step.
10. Pimeloyl-[acyl-carrier protein] methyl ester <=> Pimeloyl-[acyl-carrier protein]. Pimeloyl-[acyl-carrier protein] methyl ester + H2O <=> Pimeloyl-[acyl-carrier protein] + Methanol (R09725, EC 3.1.1.85). Catalysed by pimeloyl-[acyl-carrier protein] methyl ester esterase: BF17_06715.

[Und-P-alpha-L-Ara4N biosynthesis, UDP-Glc => UDP-L-Ara4FN => Und-P-alpha-L-Ara4N (module M00761, partly present)]
1. UDP-glucose <=> UDP-glucuronate. Reaction R00286. No gene is listed for this step.
2. UDP-glucuronate <=> UDP-L-Ara4O. UDP-glucuronate + NAD+ <=> UDP-L-Ara4O + CO2 + NADH + H+ (R07658, EC 1.1.1.305). Catalysed by UDP-4-amino-4-deoxy-L-arabinose formyltransferase / UDP-glucuronic acid dehydrogenase (UDP-4-keto-hexauronic acid decarboxylating): BF17_20740.
3. UDP-L-Ara4O <=> UDP-L-Ara4N. UDP-L-Ara4O + L-Glutamate <=> UDP-L-Ara4N + 2-Oxoglutarate (R07659, EC 2.6.1.87). Catalysed by UDP-4-amino-4-deoxy-L-arabinose-oxoglutarate aminotransferase: BF17_20750.
4. UDP-L-Ara4N <=> UDP-L-Ara4FN. 10-Formyltetrahydrofolate + UDP-L-Ara4N <=> Tetrahydrofolate + UDP-L-Ara4FN (R07660, EC 2.1.2.13). Catalysed by UDP-4-amino-4-deoxy-L-arabinose formyltransferase / UDP-glucuronic acid dehydrogenase (UDP-4-keto-hexauronic acid decarboxylating): BF17_20740.
5. UDP-L-Ara4FN <=> Undecaprenyl phosphate alpha-L-Ara4FN. UDP-L-Ara4FN + di-trans,poly-cis-Undecaprenyl phosphate <=> Undecaprenyl phosphate alpha-L-Ara4FN + UDP (R07661, EC 2.4.2.53). Catalysed by undecaprenyl-phosphate 4-deoxy-4-formamido-L-arabinose transferase: BF17_20745.
6. Undecaprenyl phosphate alpha-L-Ara4FN <=> Undecaprenyl phosphate alpha-L-Ara4N. Undecaprenyl phosphate alpha-L-Ara4FN + H2O <=> Undecaprenyl phosphate alpha-L-Ara4N + Formate (R07662, EC 3.5.1.-). Catalysed by undecaprenyl phosphate-alpha-L-ara4FN deformylase: BF17_20735.

[Methylcitrate cycle (module M00982, partly present)]
1. Oxaloacetate + Propanoyl-CoA <=> 2-Methylcitrate. Reaction R00931. No gene is listed for this step.
2. 2-Methylcitrate <=> 2-Methyl-trans-aconitate. Reaction R11263. No gene is listed for this step.
3. 2-Methyl-trans-aconitate <=> (Z)-But-2-ene-1,2,3-tricarboxylate. Reaction R11264. No gene is listed for this step.
4. (Z)-But-2-ene-1,2,3-tricarboxylate <=> (2S,3R)-3-Hydroxybutane-1,2,3-tricarboxylate. (2S,3R)-3-Hydroxybutane-1,2,3-tricarboxylate <=> (Z)-But-2-ene-1,2,3-tricarboxylate + H2O (R04425, EC 4.2.1.99). Catalysed by aconitate hydratase 2 / 2-methylisocitrate dehydratase: BF17_11860.
5. (2S,3R)-3-Hydroxybutane-1,2,3-tricarboxylate <=> Succinate. (2S,3R)-3-Hydroxybutane-1,2,3-tricarboxylate <=> Pyruvate + Succinate (R00409, EC 4.1.3.30). Catalysed by isocitrate/methylisocitrate lyase: BF17_05975.
6. Succinate <=> Fumarate. Reaction R02164 (sdhA, sdhB, BF17_14565, sdhD, BF17_10265, BF17_10260, BF17_10255, BF17_10250), as in step 8 of module M00009.
7. Fumarate <=> (S)-Malate. Reaction R01082 (BF17_12330), as in step 9 of module M00009.
8. (S)-Malate <=> Oxaloacetate. Reaction R00342 (BF17_10515), as in step 10 of module M00009.

[Histidine degradation, histidine => N-formiminoglutamate => glutamate (module M00045, partly present)]
1. L-Histidine <=> Urocanate. L-Histidine <=> Urocanate + Ammonia (R01168, EC 4.3.1.3). Catalysed by histidine ammonia-lyase: BF17_07130.
2. Urocanate <=> 4-Imidazolone-5-propanoate. 4-Imidazolone-5-propanoate <=> Urocanate + H2O (R02914, EC 4.2.1.49). Catalysed by urocanate hydratase: BF17_07135.
3. 4-Imidazolone-5-propanoate <=> N-Formimino-L-glutamate. 4-Imidazolone-5-propanoate + H2O <=> N-Formimino-L-glutamate (R02288, EC 3.5.2.7). Catalysed by imidazolonepropionase: BF17_18670.
4. N-Formimino-L-glutamate <=> N-Formyl-L-glutamate. Reaction R02286. No gene is listed for this step.
5. N-Formyl-L-glutamate <=> L-Glutamate. N-Formyl-L-glutamate + H2O <=> Formate + L-Glutamate (R00525, EC 3.5.1.68). Catalysed by N-formylglutamate deformylase: BF17_18665.

[Arginine succinyltransferase pathway, arginine => glutamate (module M00879, partly present)]
1. L-Arginine <=> N2-Succinyl-L-arginine. Succinyl-CoA + L-Arginine <=> CoA + N2-Succinyl-L-arginine (R00832, EC 2.3.1.109). Catalysed by arginine N-succinyltransferase: BF17_18630.
2. N2-Succinyl-L-arginine <=> N2-Succinyl-L-ornithine. N2-Succinyl-L-arginine + 2 H2O <=> N2-Succinyl-L-ornithine + CO2 + 2 Ammonia (R04189, EC 3.5.3.23). Catalysed by succinylarginine dihydrolase: BF17_18645.
3. N2-Succinyl-L-ornithine <=> N-Succinyl-L-glutamate 5-semialdehyde. N2-Succinyl-L-ornithine + 2-Oxoglutarate <=> N-Succinyl-L-glutamate 5-semialdehyde + L-Glutamate (R04217, EC 2.6.1.81). Catalysed by succinylornithine aminotransferase: BF17_18625.
4. N-Succinyl-L-glutamate 5-semialdehyde <=> N-Succinyl-L-glutamate. Reaction R05049. No gene is listed for this step.
5. N-Succinyl-L-glutamate <=> L-Glutamate. N-Succinyl-L-glutamate + H2O <=> L-Glutamate + Succinate (R00411, EC 3.5.1.96). Catalysed by succinylglutamate desuccinylase: BF17_18650.

[Adenine ribonucleotide degradation, AMP => Urate (module M00958, partly present)]
1. AMP <=> IMP. Reaction R00181. No gene is listed for this step.
2. IMP <=> Inosine. IMP + H2O <=> Inosine + Orthophosphate (R01126, EC 3.1.3.5, 3.1.3.-). Catalysed by 5'-nucleotidase: BF17_14160; 5'/3'-nucleotidase: surE (BF17_12170); 5'-nucleotidase / UDP-sugar diphosphatase: ushA (BF17_13530); GMP/IMP 5'-nucleotidase: BF17_06645.
3. From the substrate of step 1: AMP <=> Adenosine. AMP + H2O <=> Adenosine + Orthophosphate (R00183, EC 3.1.3.5). Catalysed by 5'-nucleotidase: BF17_14160; 5'/3'-nucleotidase: surE; 5'-nucleotidase / UDP-sugar diphosphatase: ushA.
4. Adenosine <=> Inosine. Adenosine + H2O <=> Inosine + Ammonia (R01560, EC 3.5.4.4). Catalysed by adenosine deaminase: BF17_19955; purine-nucleoside/S-methyl-5'-thioadenosine phosphorylase / adenosine deaminase: BF17_12610.
5. Inosine <=> Hypoxanthine. Inosine + Orthophosphate <=> Hypoxanthine + alpha-D-Ribose 1-phosphate (R01863, EC 2.4.2.1). Catalysed by purine-nucleoside phosphorylase: BF17_14905; purine-nucleoside phosphorylase: deoD (BF17_11195); purine-nucleoside/S-methyl-5'-thioadenosine phosphorylase / adenosine deaminase: BF17_12610; purine/pyrimidine-nucleoside phosphorylase: BF17_12965.
6. Hypoxanthine <=> Xanthine. Reaction R01768 or R01769. No gene is listed for this step.
7. Xanthine <=> Urate. Reaction R02103 or R02107. No gene is listed for this step.

[CDP-Tyv biosynthesis, Glc-1P => CDP-Par => CDP-Tyv (module M01029, partly present)]
1. D-Glucose 1-phosphate <=> CDP-glucose. CTP + D-Glucose 1-phosphate <=> Diphosphate + CDP-glucose (R00956, EC 2.7.7.33). Catalysed by glucose-1-phosphate cytidylyltransferase: BF17_13400.
2. CDP-glucose <=> CDP-4-dehydro-6-deoxy-D-glucose. CDP-glucose <=> CDP-4-dehydro-6-deoxy-D-glucose + H2O (R02426, EC 4.2.1.45). Catalysed by CDP-glucose 4,6-dehydratase: BF17_13405.
3. CDP-4-dehydro-6-deoxy-D-glucose <=> CDP-4-dehydro-3,6-dideoxy-D-glucose. CDP-4-dehydro-3,6-dideoxy-D-glucose + NAD+ + H2O <=> CDP-4-dehydro-6-deoxy-D-glucose + NADH + H+ (R03391, EC 1.17.1.1). Catalysed by CDP-4-dehydro-6-deoxyglucose reductase, E3: BF17_13395; CDP-4-dehydro-6-deoxyglucose reductase, E1: BF17_13410. Alternatively: CDP-4-dehydro-3,6-dideoxy-D-glucose + NADP+ + H2O <=> CDP-4-dehydro-6-deoxy-D-glucose + NADPH + H+ (R03392, EC 1.17.1.1). Catalysed by CDP-4-dehydro-6-deoxyglucose reductase, E3: BF17_13395; CDP-4-dehydro-6-deoxyglucose reductase, E1: BF17_13410.
4. CDP-4-dehydro-3,6-dideoxy-D-glucose <=> CDP-3,6-dideoxy-D-glucose. Reaction R04265. No gene is listed for this step.
5. CDP-3,6-dideoxy-D-glucose <=> CDP-3,6-dideoxy-D-mannose. Reaction R04266. No gene is listed for this step.

[Guanine ribonucleotide biosynthesis, IMP => GDP,GTP (module M00050, partly present)]
1. IMP <=> Xanthosine 5'-phosphate. IMP + NAD+ + H2O <=> Xanthosine 5'-phosphate + NADH + H+ (R01130, EC 1.1.1.205). Catalysed by IMP dehydrogenase: BF17_00545.
2. Xanthosine 5'-phosphate <=> GMP. Reaction R01230 or R01231. No gene is listed for this step.
3. GMP <=> GDP. ATP + GMP <=> ADP + GDP (R00332, EC 2.7.4.8). Catalysed by guanylate kinase: gmk (BF17_08050).
4. GDP <=> GTP. ATP + GDP <=> ADP + GTP (R00330, EC 2.7.4.6). Catalysed by nucleoside-diphosphate kinase: BF17_00605.

[C1-unit interconversion, prokaryotes (module M00140, partly present)]
1. Tetrahydrofolate <=> 5,10-Methylenetetrahydrofolate. 5,10-Methylenetetrahydrofolate + Glycine + H2O <=> Tetrahydrofolate + L-Serine (R00945, EC 2.1.2.1). Catalysed by glycine hydroxymethyltransferase: BF17_00715.
2. 5,10-Methylenetetrahydrofolate <=> 5,10-Methenyltetrahydrofolate. 5,10-Methylenetetrahydrofolate + NADP+ <=> 5,10-Methenyltetrahydrofolate + NADPH (R01220, EC 1.5.1.5). Catalysed by methylenetetrahydrofolate dehydrogenase (NADP+) / methenyltetrahydrofolate cyclohydrolase: BF17_13625.
3. 5,10-Methenyltetrahydrofolate <=> 10-Formyltetrahydrofolate. 5,10-Methenyltetrahydrofolate + H2O <=> 10-Formyltetrahydrofolate + H+ (R01655, EC 3.5.4.9). Catalysed by methylenetetrahydrofolate dehydrogenase (NADP+) / methenyltetrahydrofolate cyclohydrolase: BF17_13625.
4. 10-Formyltetrahydrofolate <=> Tetrahydrofolate. Reaction R00943. No gene is listed for this step.

[Biotin biosynthesis, pimeloyl-ACP/CoA => biotin (module M00123, partly present)]
1. Pimeloyl-[acyl-carrier protein] <=> 8-Amino-7-oxononanoate. Reaction R10124. No gene is listed for this step.
2. New starting compound: Pimeloyl-CoA <=> 8-Amino-7-oxononanoate. Reaction R03210. No gene is listed for this step.
3. 8-Amino-7-oxononanoate <=> 7,8-Diaminononanoate. S-Adenosyl-L-methionine + 8-Amino-7-oxononanoate <=> S-Adenosyl-4-methylthio-2-oxobutanoate + 7,8-Diaminononanoate (R03231, EC 2.6.1.62). Catalysed by adenosylmethionine---8-amino-7-oxononanoate aminotransferase: BF17_14800.
4. 7,8-Diaminononanoate <=> Dethiobiotin. ATP + 7,8-Diaminononanoate + CO2 <=> ADP + Orthophosphate + Dethiobiotin (R03182, EC 6.3.3.3). Catalysed by dethiobiotin synthetase: BF17_14820, BF17_20015.
5. Dethiobiotin <=> Biotin. Dethiobiotin + Sulfur donor + 2 S-Adenosyl-L-methionine + 2 e- + 2 H+ <=> Biotin + 2 L-Methionine + 2 5'-Deoxyadenosine (R01078, EC 2.8.1.6). Catalysed by biotin synthase: BF17_14805.

[Isoleucine biosynthesis, pyruvate => 2-oxobutanoate (module M00535, partly present)]
1. Pyruvate <=> (R)-2-Methylmalate. Reaction R07399. No gene is listed for this step.
2. (R)-2-Methylmalate <=> 2-Methylmaleate. (R)-2-Methylmalate <=> 2-Methylmaleate + H2O (R03896, EC 4.2.1.35). Catalysed by 3-isopropylmalate/(R)-2-methylmalate dehydratase large subunit: BF17_11635; 3-isopropylmalate/(R)-2-methylmalate dehydratase small subunit: leuD.
3. 2-Methylmaleate <=> D-erythro-3-Methylmalate. 2-Methylmaleate + H2O <=> D-erythro-3-Methylmalate (R03898, EC 4.2.1.35). Catalysed by 3-isopropylmalate/(R)-2-methylmalate dehydratase large subunit: BF17_11635; 3-isopropylmalate/(R)-2-methylmalate dehydratase small subunit: leuD.
4. D-erythro-3-Methylmalate <=> 2-Oxobutanoate. 2-Oxobutanoate + CO2 + NADH + H+ <=> D-erythro-3-Methylmalate + NAD+ (R00994, EC 1.1.1.85). Catalysed by 3-isopropylmalate dehydrogenase: BF17_11640.

[Ascorbate degradation, ascorbate => D-xylulose-5P (module M00550, partly present)]
1. Ascorbate <=> L-Ascorbate 6-phosphate. Protein N(pi)-phospho-L-histidine + Ascorbate <=> Protein histidine + L-Ascorbate 6-phosphate (R07671, EC 2.7.1.194). Catalysed by ascorbate PTS system EIIA or EIIAB component: cmtB (BF17_22450); ascorbate PTS system EIIB component: BF17_22455; ascorbate PTS system EIIC component: BF17_22460.
2. L-Ascorbate 6-phosphate <=> 3-Dehydro-L-gulonate 6-phosphate. Reaction R07677. No gene is listed for this step.
3. 3-Dehydro-L-gulonate 6-phosphate <=> L-Xylulose 5-phosphate. Reaction R07125. No gene is listed for this step.
4. L-Xylulose 5-phosphate <=> L-Ribulose 5-phosphate. L-Ribulose 5-phosphate <=> L-Xylulose 5-phosphate (R03244, EC 5.1.3.22). Catalysed by L-ribulose-5-phosphate 3-epimerase: BF17_12340.
5. L-Ribulose 5-phosphate <=> D-Xylulose 5-phosphate (R05850, EC 5.1.3.4). Catalysed by L-ribulose-5-phosphate 4-epimerase: araD (BF17_12370), araD (BF17_19805).

[Cysteine biosynthesis, methionine => cysteine (module M00609, partly present)]
1. L-Methionine <=> S-Adenosyl-L-methionine. Reaction R00177 (BF17_02315), as in step 1 of module M00034.
2. S-Adenosyl-L-methionine <=> S-Adenosyl-L-homocysteine. Reaction R10404. No gene is listed for this step.
3. S-Adenosyl-L-homocysteine <=> S-Ribosyl-L-homocysteine. S-Adenosyl-L-homocysteine + H2O <=> S-Ribosyl-L-homocysteine + Adenine (R00194, EC 3.2.2.9). Catalysed by adenosylhomocysteine nucleosidase: BF17_12030.
4. S-Ribosyl-L-homocysteine <=> L-Homocysteine. S-Ribosyl-L-homocysteine <=> (S)-4,5-Dihydroxypentane-2,3-dione + L-Homocysteine (R01291, EC 4.4.1.21). Catalysed by S-ribosylhomocysteine lyase: BF17_12525.
5. L-Homocysteine <=> L-Cystathionine. Reaction R10305. No gene is listed for this step.
6. L-Cystathionine <=> L-Cysteine. Reaction R01001. No gene is listed for this step.

[Thiamine salvage pathway, HMP/HET => TMP (module M00899, partly present)]
1. 5-(2-Hydroxyethyl)-4-methylthiazole <=> 4-Methyl-5-(2-phosphooxyethyl)thiazole. Reaction R04448. No gene is listed for this step.
2. New starting compound: 4-Amino-5-hydroxymethyl-2-methylpyrimidine <=> 4-Amino-2-methyl-5-(phosphooxymethyl)pyrimidine. ATP + 4-Amino-5-hydroxymethyl-2-methylpyrimidine <=> ADP + 4-Amino-2-methyl-5-(phosphooxymethyl)pyrimidine (R03471, EC 2.7.1.49). Catalysed by hydroxymethylpyrimidine/phosphomethylpyrimidine kinase: BF17_00485.
3. 4-Amino-2-methyl-5-(phosphooxymethyl)pyrimidine <=> 4-Amino-5-hydroxymethyl-2-methylpyrimidine diphosphate. Reaction R04509 (BF17_00485), as in step 7 of module M00127.
4. 4-Amino-5-hydroxymethyl-2-methylpyrimidine diphosphate + 4-Methyl-5-(2-phosphooxyethyl)thiazole <=> Thiamin monophosphate. 4-Amino-5-hydroxymethyl-2-methylpyrimidine diphosphate + 4-Methyl-5-(2-phosphooxyethyl)thiazole <=> Diphosphate + Thiamin monophosphate (R03223, EC 2.5.1.3). Catalysed by thiamine-phosphate pyrophosphorylase: BF17_09540.

[C10-C20 isoprenoid biosynthesis, bacteria (module M00364, partly present)]
1. Dimethylallyl diphosphate + Isopentenyl diphosphate <=> Geranyl diphosphate. Dimethylallyl diphosphate + Isopentenyl diphosphate <=> Diphosphate + Geranyl diphosphate (R01658, EC 2.5.1.1). Catalysed by farnesyl diphosphate synthase: BF17_13110.
2. Geranyl diphosphate + Isopentenyl diphosphate <=> trans,trans-Farnesyl diphosphate. Geranyl diphosphate + Isopentenyl diphosphate <=> Diphosphate + trans,trans-Farnesyl diphosphate (R02003, EC 2.5.1.10). Catalysed by farnesyl diphosphate synthase: BF17_13110.
3. trans,trans-Farnesyl diphosphate + Isopentenyl diphosphate <=> Geranylgeranyl diphosphate. Reaction R02061. No gene is listed for this step.

[Staphylopine biosynthesis, L-histidine => staphylopine (module M00949, partly present)]
1. L-Histidine <=> D-Histidine. Reaction R12313. No gene is listed for this step.
2. D-Histidine <=> (2S)-2-Amino-4-{[(1R)-1-carboxy-2-(1H-imidazol-4-yl)ethyl]amino}butanoate. S-Adenosyl-L-methionine + D-Histidine <=> (2S)-2-Amino-4-{[(1R)-1-carboxy-2-(1H-imidazol-4-yl)ethyl]amino}butanoate + 5'-Methylthioadenosine (R12341, EC 2.5.1.152). Catalysed by histidine 2-aminobutanoyltransferase: BF17_15910.
3. (2S)-2-Amino-4-{[(1R)-1-carboxy-2-(1H-imidazol-4-yl)ethyl]amino}butanoate <=> Staphylopine. Staphylopine + NADP+ + H2O <=> (2S)-2-Amino-4-{[(1R)-1-carboxy-2-(1H-imidazol-4-yl)ethyl]amino}butanoate + Pyruvate + NADPH + H+ (R12237, EC 1.5.1.52). Catalysed by staphylopine/pseudopaline/yersinopine dehydrogenase: BF17_15915.

[Guanine ribonucleotide degradation, GMP => Urate (module M00959, partly present)]
1. GMP <=> Guanosine. GMP + H2O <=> Guanosine + Orthophosphate (R01227, EC 3.1.3.5, 3.1.3.-). Catalysed by 5'-nucleotidase: BF17_14160; 5'/3'-nucleotidase: surE; 5'-nucleotidase / UDP-sugar diphosphatase: ushA; GMP/IMP 5'-nucleotidase: BF17_06645.
2. Guanosine <=> Guanine. Guanosine + Orthophosphate <=> Guanine + alpha-D-Ribose 1-phosphate (R02147, EC 2.4.2.1). Catalysed by purine-nucleoside phosphorylase: BF17_14905; purine-nucleoside phosphorylase: deoD; purine-nucleoside/S-methyl-5'-thioadenosine phosphorylase / adenosine deaminase: BF17_12610; purine/pyrimidine-nucleoside phosphorylase: BF17_12965.
3. Guanine <=> Xanthine. Reaction R01676. No gene is listed for this step.
4. Xanthine <=> Urate. Reaction R02103 or R02107. No gene is listed for this step.

[GDP-DDmanHep biosynthesis, sedoheptulose-7P => GDP-DDmanHep (module M01028, partly present)]
1. Sedoheptulose 7-phosphate <=> D-glycero-alpha-D-manno-Heptose 7-phosphate (R09769, EC 5.3.1.28). Catalysed by D-sedoheptulose 7-phosphate isomerase: gmhA.
2. D-glycero-alpha-D-manno-Heptose 7-phosphate <=> D-glycero-alpha-D-manno-Heptose 1,7-bisphosphate. Reaction R09770. No gene is listed for this step.
3. D-glycero-alpha-D-manno-Heptose 1,7-bisphosphate <=> D-glycero-alpha-D-manno-Heptose 1-phosphate. D-glycero-alpha-D-manno-Heptose 1,7-bisphosphate + H2O <=> D-glycero-alpha-D-manno-Heptose 1-phosphate + Orthophosphate (R09771, EC 3.1.3.83). Catalysed by D-glycero-D-manno-heptose 1,7-bisphosphate phosphatase: BF17_01340.
4. D-glycero-alpha-D-manno-Heptose 1-phosphate <=> GDP-D-glycero-alpha-D-manno-heptose. Reaction R09772. No gene is listed for this step.

[Further reactions]
3-Oxopropanoate <=> 3-Hydroxypropanoate. 3-Hydroxypropanoate + NADP+ <=> 3-Oxopropanoate + NADPH + H+ (R09289, EC 1.1.1.-). Catalysed by 3-hydroxy acid dehydrogenase / malonic semialdehyde reductase: BF17_20035.
3-Hydroxypropionyl-CoA <=> Propenoyl-CoA. 3-Hydroxypropionyl-CoA <=> Propenoyl-CoA + H2O (R03045, EC 4.2.1.17). Catalysed by 3-hydroxyacyl-CoA dehydrogenase / enoyl-CoA hydratase / 3-hydroxybutyryl-CoA epimerase / enoyl-CoA isomerase: fadB.
Propenoyl-CoA <=> Propanoyl-CoA. Propanoyl-CoA + NADP+ <=> Propenoyl-CoA + NADPH + H+ (R00919, EC 1.3.1.-). Catalysed by acrylyl-CoA reductase (NADPH): BF17_05440.
(3S)-Citramalyl-CoA <=> Acetyl-CoA + Pyruvate (R00237, EC 4.1.3.25). Catalysed by (S)-citramalyl-CoA lyase: BF17_18440.
2-Hydroxymuconate <=> gamma-Oxalocrotonate (R03966, EC 5.3.2.6). Catalysed by 4-oxalocrotonate tautomerase: BF17_06995.
Acetaldehyde <=> Acetyl-CoA. Acetaldehyde + CoA + NAD+ <=> Acetyl-CoA + NADH + H+ (R00228, EC 1.2.1.10). Catalysed by acetaldehyde dehydrogenase / alcohol dehydrogenase: BF17_19575.
2-Hydroxy-5-methyl-cis,cis-muconate <=> 2-Oxo-5-methyl-cis-muconate (R05389, EC 5.3.2.6). Catalysed by 4-oxalocrotonate tautomerase: BF17_06995.
3-Oxo-OPC8-CoA <=> OPC6-CoA. OPC6-CoA + Acetyl-CoA <=> CoA + 3-Oxo-OPC8-CoA (R07891, EC 2.3.1.16). Catalysed by acetyl-CoA acyltransferase: fadA, BF17_22655.
3-Oxo-OPC6-CoA <=> OPC4-CoA. OPC4-CoA + Acetyl-CoA <=> CoA + 3-Oxo-OPC6-CoA (R07895, EC 2.3.1.16). Catalysed by acetyl-CoA acyltransferase: fadA, BF17_22655.
3-Oxo-OPC4-CoA <=> (+)-7-Isojasmonic acid CoA. (+)-7-Isojasmonic acid CoA + Acetyl-CoA <=> CoA + 3-Oxo-OPC4-CoA (R07899, EC 2.3.1.16). Catalysed by acetyl-CoA acyltransferase: fadA, BF17_22655.
2-Oxoglutarate <=> L-Glutamate. L-Glutamate + NADP+ + H2O <=> 2-Oxoglutarate + Ammonia + NADPH + H+ (R00248, EC 1.4.1.13, 1.4.1.4). Catalysed by glutamate dehydrogenase (NADP+): BF17_06895; glutamate synthase (NADPH) large chain: gltB (BF17_05080); glutamate synthase (NADPH) small chain: BF17_05085.
Acetoacetyl-CoA + Acetyl-CoA <=> (S)-3-Hydroxy-3-methylglutaryl-CoA. (S)-3-Hydroxy-3-methylglutaryl-CoA + CoA <=> Acetyl-CoA + H2O + Acetoacetyl-CoA (R01978, EC 2.3.3.10). Catalysed by hydroxymethylglutaryl-CoA synthase: BF17_16835.
trans-Anhydromevalonate 5-phosphate <=> Isopentenyl phosphate. trans-Anhydromevalonate 5-phosphate <=> Isopentenyl phosphate + CO2 (R12895, EC 4.1.1.126). Catalysed by flavin prenyltransferase: BF17_22510.
5-Oxopentanoate <=> Glutarate. 5-Oxopentanoate + NAD+ + H2O <=> Glutarate + NADH + H+ (R02401, EC 1.2.1.20). Catalysed by succinate-semialdehyde dehydrogenase / glutarate-semialdehyde dehydrogenase: BF17_15595.
L-Lysine <=> D-Lysine (R00460, EC 5.1.1.10). Catalysed by amino-acid racemase: BF17_22580; amino-acid racemase: BF17_21115.
L-2-Aminoadipate <=> 2-Oxoadipate. L-2-Aminoadipate + 2-Oxoglutarate <=> 2-Oxoadipate + L-Glutamate (R01939, EC 2.6.1.39). Catalysed by 2-aminoadipate transaminase: BF17_18465.
